One subsystem of Path2Models BMID000000142175, a genome-scale metabolic model of Echinicola vietnamensis (strain DSM 17526 / LMG 23754 / KMM 6221): 1 reaction and 1 gene.
The model assigns no subsystems; reactions are grouped by the KEGG pathway of their KEGG reaction, so a group may be only a fragment of its pathway. Arrows are two-way because the pipeline did not curate directions.

1. Aldehyde:NAD+ oxidoreductase, EC 1.2.1.3
   H2O + perillyl aldehyde + NAD(+) ⇌ 2 H(+) + NADH(2-) + perillate  (intracellular)
   Genes: Echvi_0481

Subsystem: Limonene and pinene degradation